53345.74 (emmamglass/Bacterial_Pathogens_GENRE_Database): D-Glutamine and D-glutamate metabolism
Organism: Enterococcus durans
3 reactions and 4 genes.
The model file names no subsystems; reactions are grouped by the subsystem or pathway that their identifiers have in BiGG, VMH, KEGG or MetaCyc, so a group may be only a fragment of its pathway.
Identifiers like metz:METMT2_0819 are KEGG genes, often of other species, which seem to stand in for this genome's matching genes.

reaction | equation | compartment | EC | gene rule | PMID
UDP-N-acetylmuramate:L-alanine ligase (ADP-forming) | UDP-MurNAc + ATP + L-Alanine → UDP-N-acetylmuramoyl-L-alanine + ADP + Phosphate + H+ | cytosol | 6.3.2.8 | metz:METMT2_0819 or edu:LIU_09100 | -
UDP-N-acetylmuramoyl-L-alanine:D-glutamate ligase(ADP-forming) | D-Glutamate + UDP-N-acetylmuramoyl-L-alanine + ATP → UDP-N-acetylmuramoyl-L-alanyl-D-glutamate + ADP + Phosphate + H+ | cytosol | 6.3.2.9 | edu:LIU_05225 | -
Glutamate Racemase | L-Glutamate ⇌ D-Glutamate | cytosol | 5.1.1.3 | edu:LIU_07435 | -